One subsystem of P3_A9 (Mvgnu/glyclact), a genome-scale metabolic model of an organism or community that the file does not name: 13 reactions and 13 genes.
The model file names no subsystems; reactions are grouped by the subsystem or pathway that their identifiers have in BiGG, VMH, KEGG or MetaCyc, so a group may be only a fragment of its pathway.

1. L-arginine transport via ABC system, EC 3.6.3.21
   L-Arginine [extracellular space] + ATP [cytosol] + H2O [cytosol] → ADP [cytosol] + L-Arginine [cytosol] + H+ [cytosol] + Phosphate [cytosol]
   Genes: IEIDKBMP_02564 or IEIDKBMP_04105 or IEIDKBMP_04882

2. L-asparagine transport via ABC system
   L-Asparagine [extracellular space] + ATP [cytosol] + H2O [cytosol] → ADP [cytosol] + L-Asparagine [cytosol] + H+ [cytosol] + Phosphate [cytosol]
   Genes: IEIDKBMP_02564 or IEIDKBMP_04105 or IEIDKBMP_04882

3. Glycine transport via ABC system
   ATP [cytosol] + Glycine [extracellular space] + H2O [cytosol] → ADP [cytosol] + Glycine [cytosol] + H+ [cytosol] + Phosphate [cytosol]
   Genes: IEIDKBMP_02564 or IEIDKBMP_04105 or IEIDKBMP_04882

4. L-lysine transport via ABC system, EC 3.6.3.21
   ATP [cytosol] + H2O [cytosol] + L-Lysine [extracellular space] → ADP [cytosol] + H+ [cytosol] + L-Lysine [cytosol] + Phosphate [cytosol]
   Genes: IEIDKBMP_02564 or IEIDKBMP_04105 or IEIDKBMP_04882

5. NAabc
   ATP [cytosol] + H2O [cytosol] + Sodium [extracellular space] → ADP [cytosol] + H+ [cytosol] + Sodium [cytosol] + Phosphate [cytosol]
   Genes: IEIDKBMP_02878 or IEIDKBMP_05737

6. NO3abc
   ATP [cytosol] + H2O [cytosol] + Nitrate [extracellular space] → ADP [cytosol] + H+ [cytosol] + Nitrate [cytosol] + Phosphate [cytosol]
   Genes: IEIDKBMP_02650 or (IEIDKBMP_00057 and IEIDKBMP_02649) or (IEIDKBMP_04364 and IEIDKBMP_04366 and IEIDKBMP_04367)

7. PHEabc
   ATP [cytosol] + H2O [cytosol] + L-Phenylalanine [extracellular space] → ADP [cytosol] + H+ [cytosol] + L-Phenylalanine [cytosol] + Phosphate [cytosol]
   Genes: IEIDKBMP_02564 or IEIDKBMP_04105 or IEIDKBMP_04882

8. Raffinose transport via ABC system (import)
   ATP [cytosol] + H2O [cytosol] + Raffinose [extracellular space] → ADP [cytosol] + H+ [cytosol] + Phosphate [cytosol] + Raffinose [cytosol]
   Genes: IEIDKBMP_01851 and IEIDKBMP_05219

9. L-serine transport via ABC system
   ATP [cytosol] + H2O [cytosol] + L-Serine [extracellular space] → ADP [cytosol] + H+ [cytosol] + Phosphate [cytosol] + L-Serine [cytosol]
   Genes: IEIDKBMP_02564 or IEIDKBMP_04105 or IEIDKBMP_04882

10. TAGabc
   ATP [cytosol] + H2O [cytosol] + D-Tagaturonate [extracellular space] → ADP [cytosol] + 2 H+ [cytosol] + Phosphate [cytosol] + D-Tagaturonate [cytosol]

11. L-threonine transport via ABC system
   ATP [cytosol] + H2O [cytosol] + L-Threonine [extracellular space] → ADP [cytosol] + H+ [cytosol] + Phosphate [cytosol] + L-Threonine [cytosol]
   Genes: IEIDKBMP_02564 or IEIDKBMP_04105 or IEIDKBMP_04882

12. TRPabc
   ATP [cytosol] + H2O [cytosol] + L-Tryptophan [extracellular space] → ADP [cytosol] + H+ [cytosol] + Phosphate [cytosol] + L-Tryptophan [cytosol]
   Genes: IEIDKBMP_02564 or IEIDKBMP_04105 or IEIDKBMP_04882

13. TYRabc
   ATP [cytosol] + H2O [cytosol] + L-Tyrosine [extracellular space] → ADP [cytosol] + H+ [cytosol] + Phosphate [cytosol] + L-Tyrosine [cytosol]
   Genes: IEIDKBMP_02564 or IEIDKBMP_04105 or IEIDKBMP_04882

Genes: IEIDKBMP_02564, IEIDKBMP_04105, IEIDKBMP_04882, IEIDKBMP_02878, IEIDKBMP_05737, IEIDKBMP_02650, IEIDKBMP_00057, IEIDKBMP_02649, IEIDKBMP_04364, IEIDKBMP_04366, IEIDKBMP_04367, IEIDKBMP_01851, IEIDKBMP_05219

Subsystem: ATP-driven transport